De Novo Triacylglycerol Biosynthesis TG(15:0/22:1(13Z)/20:5(5Z,8Z,11Z,14Z,17Z)) (SMP0017275, PW018150)

Organism: Homo sapiens
Category: Metabolite Pathway / Metabolic

Summary:
A triglyceride (TG, triacylglycerol, TAG, or triacylglyceride) is an ester derived from glycerol and three fatty acids. Triglycerides are the main constituents of body fat in humans and other animals, as well as vegetable fat. They are also present in the blood to enable the bidirectional transference of adipose fat and blood glucose from the liver, and are a major component of human skin oils. (Wikipedia) De novo biosynthesis of triglycerides is also known as the phosphatidic acid pathway, and it is mainly associated with the liver and adipose tissue. All membrane-localized enzymes are coloured dark green in the image. First, dihydroxyacetone phosphate (or glycerone phosphate) from glycolysis is used by the cytosolic enzyme glycerol-3-phosphate dehydrogenase [NAD(+)] to synthesize sn-glycerol 3-phosphate. Second, the mitochondrial outer membrane enzyme glycerol-3-phosphate acyltransferase esterifies an acyl-group to the sn-1 position of sn-glycerol 3-phosphate to form 1-acyl-sn-glycerol 3-phosphate (lysophosphatidic acid or LPA). The next three steps are localized to the endoplasmic reticulum membrane. The enzyme 1-acyl-sn-glycerol-3-phosphate acyltransferase converts LPA into phosphatidic acid (1,2-diacyl-sn-glycerol 3-phosphate) by esterifying an acyl-group to the sn-2 position of the glycerol backbone. Next, magnesium-dependent phosphatidate phosphatase catalyzes the conversion of phosphatidic acid into diacylglycerol. Last, the enzyme diacylglycerol O-acyltransferase synthesizes triacylglycerol from diacylglycerol and a fatty acyl-CoA.

Proteins:
Glycerol-3-phosphate acyltransferase 1, mitochondrial (GPAM, Q9HCL2); Glycerol-3-phosphate dehydrogenase [NAD(+)], cytoplasmic (GPD1, P21695); 1-acyl-sn-glycerol-3-phosphate acyltransferase alpha (AGPAT1, Q99943); Diacylglycerol O-acyltransferase 1 (DGAT1, O75907); Phosphatidate phosphatase LPIN1 (LPIN1, Q14693)

Metabolites:
Coenzyme A; DG(15:0/22:1(13Z)/0:0); Dihydroxyacetone phosphate; Eicosapentaenoyl-CoA; Erucoyl-CoA; Glycerol 3-phosphate; Hydrogen Ion; LPA(15:0/0:0); NAD; NADH; PA(15:0/22:1(13Z)); Pentadecanoyl-CoA; Phosphate; TG(15:0/22:1(13Z)/20:5(5Z,8Z,11Z,14Z,17Z)); Water

Steps:
1. NADH + Dihydroxyacetone phosphate + Hydrogen Ion => NAD + Glycerol 3-phosphate; catalyst: Glycerol-3-phosphate dehydrogenase [NAD(+)], cytoplasmic (GPD1)
2. Pentadecanoyl-CoA + Glycerol 3-phosphate => Coenzyme A + LPA(15:0/0:0); catalyst: Glycerol-3-phosphate acyltransferase 1, mitochondrial (GPAM)
3. LPA(15:0/0:0) + Erucoyl-CoA => Coenzyme A + PA(15:0/22:1(13Z)); catalyst: 1-acyl-sn-glycerol-3-phosphate acyltransferase alpha (AGPAT1)
4. PA(15:0/22:1(13Z)) + Water => DG(15:0/22:1(13Z)/0:0) + Phosphate; catalyst: Phosphatidate phosphatase LPIN1 (LPIN1)
5. Eicosapentaenoyl-CoA + DG(15:0/22:1(13Z)/0:0) => Coenzyme A + TG(15:0/22:1(13Z)/20:5(5Z,8Z,11Z,14Z,17Z)); catalyst: Diacylglycerol O-acyltransferase 1 (DGAT1)

Linked pathways:
Glycolysis via Dihydroxyacetone phosphate

References:
PMID 18238778, PMID 21873652, PMID 16214399, PMID 8944226, PMID 24549054, PMID 7772607, PMID 14702039, PMID 17974005